One subsystem of AGORA2 Streptococcus agalactiae MRI Z1 038, a genome-scale metabolic model of Streptococcus agalactiae MRI Z1 038, version 2.01: 15 reactions and 22 genes.

1. D-Arabinonate hydro-lyase
   D-Arabinonate <-> 2-Dehydro-3-deoxy-D-xylonate + Water  (cytosol)
   Genes: WP_001270884.1

2. L-arabinitol:NADP oxidoreductase, EC 1.1.1.21
   L-arabinitol + Nicotinamide adenine dinucleotide phosphate <-> L-arabinose + proton + Nicotinamide adenine dinucleotide phosphate - reduced  (cytosol)
   Genes: SAG0145_RS215615

3. L-arabinose isomerase, EC 5.3.1.4
   L-arabinose <-> L-Ribulose  (cytosol)
   Genes: SAG0145_RS211580 or SAG0145_RS211410 or WP_001294263.1

4. ATP:D-galacturonate 1-phosphotransferase
   ATP + D-Galacturonate <-> ADP + D-Galacturonate 1-phosphate  (cytosol)
   Genes: udk [WP_001227823.1]

5. glucuronate isomerase (D-glucuronate), EC 5.3.1.12
   D-glucuronate <-> D-Fructuronate  (cytosol)
   Genes: SAG0145_RS219020 or WP_000885296.1

6. Mannonate oxidoreductase, EC 1.1.1.57
   D-Mannonate + Nicotinamide adenine dinucleotide <-> D-Fructuronate + proton + Nicotinamide adenine dinucleotide - reduced  (cytosol)
   Genes: SAG0145_RS219010

7. glucuronate isomerase (D-galacturonate), EC 5.3.1.12
   D-Galacturonate <-> D-Tagaturonate  (cytosol)
   Genes: WP_000885296.1 or SAG0145_RS219020

8. D-mannonate hydrolyase, EC 4.2.1.8
   D-Mannonate -> 2-Dehydro-3-deoxy-D-gluconate + Water  (cytosol)
   Genes: SAG0145_RS219015 or WP_000426045.1

9. 2-dehydro-3-deoxygluconokinase, EC 2.7.1.178, 2.7.1.45
   2-Dehydro-3-deoxy-D-gluconate + ATP -> 2-Dehydro-3-deoxy-D-gluconate 6-phosphate + ADP + proton  (cytosol)
   Genes: SAG0145_RS219040 or SAG0145_RS214635

10. L-ribulose-5-phosphate 3-epimerase, EC 5.1.3.22, 5.-.-.-
   L-Ribulose 5-phosphate <-> L-Xylulose 5-phosphate  (cytosol)
   Genes: SAG0145_RS217405 or SAG0145_RS217400 or WP_000119700.1

11. L-ribulose-phosphate 4-epimerase, EC 5.1.3.4
   L-Ribulose 5-phosphate <-> D-xylulose 5-phosphate(2-)  (cytosol)
   Genes: WP_001129979.1 or SAG0145_RS220290

12. Rhamnulose-1-phosphate aldolase (xylulose-1-phosphate), EC 4.1.2.19
   L-Xylulose 1-phosphate -> Dihydroxyacetone phosphate + glycolaldehyde  (cytosol)
   Genes: SAG0145_RS220345

13. UDP galactose:undecaprenyl-phosphate galactose phosphotransferase
   Undecaprenyl phosphate + UDP-D-galactose(2-) <-> alpha-D-Galactosyl-diphosphoundecaprenol + UMP  (cytosol)
   Genes: SAG0145_RS211065

14. UDP-glucose 4,6-hydro-lyase (UDP-4-dehydro-6-deoxy-D-glucose-forming)
   UDPglucose <-> Water + UDP-4-dehydro-6-deoxy-D-glucose  (cytosol)
   Genes: WP_000426045.1 or SAG0145_RS219015

15. xylose isomerase, EC 5.3.1.5
   aldehydo-D-xylose <-> D-xylulose  (cytosol)
   Genes: QOR44_RS02235 [WP_000148892.1] or SAG0145_RS220095

Genes: WP_001270884.1, SAG0145_RS215615, SAG0145_RS211580, SAG0145_RS211410, WP_001294263.1, SAG0145_RS219040, SAG0145_RS214635, udk, SAG0145_RS219020, WP_000885296.1, SAG0145_RS219010, SAG0145_RS219015, WP_000426045.1, SAG0145_RS217405, SAG0145_RS217400, WP_000119700.1, WP_001129979.1, SAG0145_RS220290, SAG0145_RS220345, SAG0145_RS211065, QOR44_RS02235, SAG0145_RS220095

Subsystem: Pentose and glucuronate interconversions